One subsystem of Path2Models BMID000000140502, a genome-scale metabolic model of Streptococcus thermophilus (strain ATCC BAA-491 / LMD-9): 27 reactions and 21 genes.
The model assigns no subsystems; reactions are grouped by the KEGG pathway of their KEGG reaction, so a group may be only a fragment of its pathway. Arrows are two-way because the pipeline did not curate directions.

1. 5,10-Methylenetetrahydrofolate:dUMP C-methyltransferase, EC 2.1.1.45
   (6R)-5,10-methylenetetrahydrofolate + dUMP ⇌ dTMP + dihydrofolate(2-)  (intracellular)
   Genes: STER_0622 or MetaCyc_GJ9F_622_MONOMER

2. 5,6,7,8-tetrahydrofolate:NAD+ oxidoreductase, EC 1.5.1.3
   H(+) + NADH(2-) + dihydrofolate(2-) ⇌ (6S)-5,6,7,8-tetrahydrofolate + NAD(+)  (intracellular)
   Genes: STER_0623

3. dihydrofolate:NAD+ oxidoreductase, EC 1.5.1.3
   H(+) + NADH(2-) + folate ⇌ dihydrofolate(2-) + NAD(+)  (intracellular)
   Genes: STER_0623

4. 5,6,7,8-tetrahydrofolate:NADP+ oxidoreductase, EC 1.5.1.3
   H(+) + dihydrofolate(2-) + NADPH ⇌ NADP(+) + (6S)-5,6,7,8-tetrahydrofolate  (intracellular)
   Genes: STER_0623 or MetaCyc_GJ9F_623_MONOMER

5. dihydrofolate:NADP+ oxidoreductase, EC 1.5.1.3
   H(+) + NADPH + folate ⇌ dihydrofolate(2-) + NADP(+)  (intracellular)
   Genes: STER_0623

6. 5-methyltetrahydrofolate:NADP+ oxidoreductase, EC 1.5.1.20, 1.7.99.5
   H(+) + (6R)-5,10-methylenetetrahydrofolate + NADPH ⇌ 5-methyltetrahydrofolate(2-) + NADP(+)  (intracellular)
   Genes: STER_0832

7. 5-methyltetrahydrofolate:NAD+ oxidoreductase, EC 1.5.1.20
   H(+) + NADH(2-) + (6R)-5,10-methylenetetrahydrofolate ⇌ 5-methyltetrahydrofolate(2-) + NAD(+)  (intracellular)
   Genes: STER_0832 or MetaCyc_GJ9F_832_MONOMER

8. 5-Methyltetrahydrofolate:L-homocysteine S-methyltransferase, EC 2.1.1.13, 2.1.1.14
   L-methionine zwitterion + (6S)-5,6,7,8-tetrahydrofolate ⇌ homocysteine zwitterion + 5-methyltetrahydrofolate(2-)  (intracellular)
   Genes: STER_0628 or STER_0831

9. 5-methyltetrahydrofolate:ferredoxin oxidoreductase, EC 1.5.7.1
   2 H(+) + 2 reduced ferredoxin + (6R)-5,10-methylenetetrahydrofolate ⇌ 2 oxidized ferredoxin + 5-methyltetrahydrofolate(2-)  (intracellular)
   Genes: STER_0832 or MetaCyc_GJ9F_832_MONOMER

10. Trimethylsulfonium:tetrahydrofolate N-methyltransferase, EC 2.1.1.19
   H(+) + 5-methyltetrahydrofolate(2-) + dimethyl sulfide ⇌ trimethylsulfonium + (6S)-5,6,7,8-tetrahydrofolate  (intracellular)

11. 10-Formyltetrahydrofolate:5'-phosphoribosylglycinamide formyltransferase, EC 2.1.2.2
   H(+) + N(2)-formyl-N(1)-(5-phospho-D-ribosyl)glycinamide(2-) + (6S)-5,6,7,8-tetrahydrofolate ⇌ 10-formyltetrahydrofolate(2-) + N(1)-(5-phospho-D-ribosyl)glycinamide(1-)  (intracellular)
   Genes: STER_0053 or STER_0054 or STER_0837 or MetaCyc_GJ9F_53_MONOMER

12. 10-Formyltetrahydrofolate:5'-phosphoribosyl-5-amino-4-imidazolecarboxamide formyltransferase, EC 2.1.2.3
   10-formyltetrahydrofolate(2-) + 5-amino-1-(5-phospho-D-ribosyl)imidazole-4-carboxamide(2-) ⇌ 5-formamido-1-(5-phospho-D-ribosyl)imidazole-4-carboxamide(2-) + (6S)-5,6,7,8-tetrahydrofolate  (intracellular)
   Genes: STER_0054 or STER_0053 or STER_0837 or MetaCyc_GJ9F_54_MONOMER

13. 5,10-Methylenetetrahydrofolate:glycine hydroxymethyltransferase, EC 2.1.2.1
   (6R)-5,10-methylenetetrahydrofolate + H2O + glycine ⇌ L-serine + (6S)-5,6,7,8-tetrahydrofolate  (intracellular)
   Genes: STER_0796 or MetaCyc_GJ9F_796_MONOMER

14. R04326, EC 2.1.2.2
   H2O + N(1)-(5-phospho-D-ribosyl)glycinamide(1-) + (6R)-5,10-methenyltetrahydrofolate ⇌ 2 H(+) + N(2)-formyl-N(1)-(5-phospho-D-ribosyl)glycinamide(2-) + (6S)-5,6,7,8-tetrahydrofolate  (intracellular)
   Genes: STER_0053

15. 10-Formyltetrahydrofolate:L-methionyl-tRNA N-formyltransferase, EC 2.1.2.9
   (6S)-5,6,7,8-tetrahydrofolate + N-formylmethionyl-tRNA(fMet) ⇌ 10-formyltetrahydrofolate(2-) + Met-tRNA(Met)  (intracellular)
   Genes: STER_1395

16. 5,10-Methenyltetrahydrofolate 5-hydrolase (decyclizing), EC 3.5.4.9, 6.3.4.3
   H2O + (6R)-5,10-methenyltetrahydrofolate ⇌ H(+) + 10-formyltetrahydrofolate(2-)  (intracellular)
   Genes: STER_0660 or MetaCyc_GJ9F_660_MONOMER

17. Formate:tetrahydrofolate ligase (ADP-forming), EC 3.5.4.9, 6.3.4.3
   ATP + formate + (6S)-5,6,7,8-tetrahydrofolate ⇌ 10-formyltetrahydrofolate(2-) + ADP + phosphate  (intracellular)
   Genes: STER_0837 or STER_0053 or STER_0054 or MetaCyc_GJ9F_837_MONOMER

18. 10-Formyltetrahydrofolate amidohydrolase, EC 3.5.1.10
   H2O + 10-formyltetrahydrofolate(2-) ⇌ H(+) + formate + (6S)-5,6,7,8-tetrahydrofolate  (intracellular)

19. 5,6,7,8-tetrahydrofolate:NAD+ oxidoreductase, EC 1.5.1.3
   2 H(+) + 2 NADH(2-) + folate ⇌ (6S)-5,6,7,8-tetrahydrofolate + 2 NAD(+)  (intracellular)
   Genes: STER_0623

20. 5,10-methylenetetrahydrofolate:NAD+ oxidoreductase, EC 1.5.1.15, 1.5.1.5
   (6R)-5,10-methylenetetrahydrofolate + NAD(+) ⇌ NADH(2-) + (6R)-5,10-methenyltetrahydrofolate  (intracellular)
   Genes: STER_0660 or MetaCyc_GJ9F_660_MONOMER

21. 5,10-methylenetetrahydrofolate:NADP+ oxidoreductase, EC 1.5.1.5
   (6R)-5,10-methylenetetrahydrofolate + NADP(+) ⇌ (6R)-5,10-methenyltetrahydrofolate + NADPH  (intracellular)
   Genes: STER_0660 or MetaCyc_GJ9F_660_MONOMER

22. 5-Formyltetrahydrofolate cyclo-ligase (ADP-forming), EC 6.3.3.2
   H(+) + ATP + 5-Formyltetrahydrofolate ⇌ H(+) + (6R)-5,10-methenyltetrahydrofolate + ADP + phosphate  (intracellular)
   Genes: STER_1812

23. 5-Formiminotetrahydrofolate ammonia-lyase (cyclizing), EC 4.3.1.4
   2 H(+) + 5-formimidoyltetrahydrofolate(2-) ⇌ NH4(+) + (6R)-5,10-methenyltetrahydrofolate  (intracellular)

24. S-aminomethyldihydrolipoylprotein:(6S)-tetrahydrofolate aminomethyltransferase (ammonia-forming), EC 2.1.2.10
   NH4(+) + dihydrolipoylprotein + (6R)-5,10-methylenetetrahydrofolate ⇌ (6S)-5,6,7,8-tetrahydrofolate + S(8)-aminomethyldihydrolipoylprotein  (intracellular)
   Genes: STER_0796

25. 5,6,7,8-tetrahydrofolate:NADP+ oxidoreductase, EC 1.5.1.3
   2 H(+) + 2 NADPH + folate ⇌ 2 NADP(+) + (6S)-5,6,7,8-tetrahydrofolate  (intracellular)
   Genes: STER_0623

26. 5,10-Methylenetetrahydrofolate:D-alanine 2-hydroxymethyltransferase, EC 2.1.2.7
   D-alanine zwitterion + (6R)-5,10-methylenetetrahydrofolate + H2O ⇌ 2-methylserine zwitterion + (6S)-5,6,7,8-tetrahydrofolate  (intracellular)
   Genes: STER_0796

27. 5-Formiminotetrahydrofolate:glycine N-formiminotransferase, EC 2.1.2.4
   glycine + 5-formimidoyltetrahydrofolate(2-) ⇌ N-formimidoylglycine zwitterion + (6S)-5,6,7,8-tetrahydrofolate  (intracellular)
   Genes: MetaCyc_GJ9F_1810_MONOMER

Subsystem: One carbon pool by folate